Glycine, serine and threonine metabolism in Vulgatibacter incomptus
Subsystem of KBase model GCF_001263175.1, a genome-scale metabolic model of Vulgatibacter incomptus. It holds 15 reactions and 16 genes.
The model file names no subsystems; reactions are grouped by the subsystem or pathway that their identifiers have in BiGG, VMH, KEGG or MetaCyc, so a group may be only a fragment of its pathway.

1. ATP:L-aspartate 4-phosphotransferase, EC 2.7.2.4
   ATP + L-Aspartate <-> ADP + 4-Phospho-L-aspartate  (cytosol)
   Genes: AKJ08_RS08605

2. L-Aspartate-4-semialdehyde:NADP+ oxidoreductase (phosphorylating), EC 1.2.1.11
   NADPH + H+ + 4-Phospho-L-aspartate -> NADP + Phosphate + L-Aspartate4-semialdehyde  (cytosol)
   Genes: AKJ08_RS09475 and AKJ08_RS08550

3. L-Homoserine:NADP+ oxidoreductase, EC 1.1.1.3
   NADPH + H+ + L-Aspartate4-semialdehyde -> NADP + L-Homoserine  (cytosol)

4. ATP:(R)-glycerate 3-phosphotransferase, EC 2.7.1.31
   ATP + Glycerate <-> ADP + H+ + 3-Phosphoglycerate  (cytosol)
   Genes: AKJ08_RS15525

5. 3-Phospho-D-glycerate:NAD+ 2-oxidoreductase, EC 1.1.1.95
   NAD + 3-Phosphoglycerate <-> NADH + H+ + 3-Phosphonooxypyruvate  (cytosol)
   Genes: AKJ08_RS01295

6. 3-Phosphoserine:2-oxoglutarate aminotransferase, EC 2.6.1.52
   L-Glutamate + 3-Phosphonooxypyruvate -> 2-Oxoglutarate + phosphoserine  (cytosol)

7. O-phospho-L-serine phosphohydrolase, EC 3.1.3.3
   H2O + phosphoserine -> Phosphate + L-Serine  (cytosol)
   Genes: AKJ08_RS04375 and AKJ08_RS17640

8. 5,10-Methylenetetrahydrofolate:glycine hydroxymethyltransferase, EC 2.1.2.1
   H2O + Glycine + 5-10-Methylenetetrahydrofolate <-> L-Serine + Tetrahydrofolate  (cytosol)
   Genes: AKJ08_RS07970

9. S-aminomethyldihydrolipoylprotein:(6S)-tetrahydrofolate aminomethyltransferase (ammonia-forming), EC 2.1.2.10
   Tetrahydrofolate + S-Aminomethyldihydrolipoylprotein -> NH3 + 5-10-Methylenetetrahydrofolate + Dihydrolipolprotein  (cytosol)
   Genes: AKJ08_RS00970 and AKJ08_RS00965

10. dihydrolipoylprotein:NAD+ oxidoreductase, EC 1.8.1.4
   NAD + Dihydrolipolprotein <-> NADH + H+ + Lipoylprotein  (cytosol)
   Genes: AKJ08_RS10405 or AKJ08_RS00965 or (AKJ08_RS00960 and AKJ08_RS00965)

11. glycine:lipoylprotein oxidoreductase (decarboxylating and acceptor-aminomethylating), EC 1.4.4.2
   Glycine + H+ + Lipoylprotein -> CO2 + S-Aminomethyldihydrolipoylprotein  (cytosol)
   Genes: AKJ08_RS00960

12. L-threonine ammonia-lyase (2-oxobutanoate-forming), EC 4.3.1.19
   L-Threonine -> NH3 + 2-Oxobutyrate  (cytosol)
   Genes: AKJ08_RS09120

13. L-cystathionine cysteine-lyase (deaminating; 2-oxobutanoate-forming), EC 4.4.1.1
   H2O + Cystathionine <-> NH3 + L-Cysteine + 2-Oxobutyrate  (cytosol)
   Genes: AKJ08_RS10880

14. L-threonine acetaldehyde-lyase (glycine-forming), EC 4.1.2.5
   L-Threonine <-> Glycine + Acetaldehyde  (cytosol)
   Genes: AKJ08_RS10685

15. glycine:oxygen oxidoreductase (deaminating), EC 1.4.3.19, 1.4.3.2, 1.4.3.3
   H2O + O2 + Glycine -> NH3 + H2O2 + Glyoxalate  (cytosol)
   Genes: AKJ08_RS10420